One subsystem of Lactobacillus paracasei strain DmW_181 (Tjmoutinho/Lactobacillus), a genome-scale metabolic model of Lacticaseibacillus paracasei: 3 reactions and 2 genes.
The model file names no subsystems; reactions are grouped by the subsystem or pathway that their identifiers have in BiGG, VMH, KEGG or MetaCyc, so a group may be only a fragment of its pathway.

reaction | equation | compartment | EC | gene rule | PMID
rxn03366 | H2O + NADP + 5-(2'-Formylethyl)-4,6-dihydroxypicolinate <=> NADPH + 2 H+ + 5-(2'-Carboxyethyl)-4,6-dihydroxypicolinate | cytosol | 1.2.1.- | 1597__SBML_DOTpSBML_DOT__peg_._1479 | -
rxn03365 | H2O + NAD + 5-(2'-Formylethyl)-4,6-dihydroxypicolinate <=> NADH + 2 H+ + 5-(2'-Carboxyethyl)-4,6-dihydroxypicolinate | cytosol | 1.2.1.- | 1597__SBML_DOTpSBML_DOT__peg_._1479 | -
2-oxoadipate dehydrogenase complex | NAD + CoA + H+ + 2-Oxoadipate <=> NADH + CO2 + Glutaryl-CoA | cytosol | 1.2.4.2, 1.8.1.4, 2.3.1.61 | 1597__SBML_DOTpSBML_DOT__peg_._454 | -

Subsystem: Tryptophan metabolism